bin_006 (David-Lee86/min-com-choc): L-isoleucine biosynthesis I (from threonine)
Organism: an organism or community that the file does not name
7 reactions and 16 genes.

1. RXN-15122
   L-threonine => (2Z)-2-aminobut-2-enoate + H2O + H+  (cytosol)

2. RXN-15121
   (2Z)-2-aminobut-2-enoate => 2-iminobutanoate  (cytosol)

3. RXN-15123
   2-iminobutanoate + H2O + H+ => 2-oxobutanoate + ammonium  (cytosol)
   Genes: bin_006_contig63_137840_138226_-

4. 2-aceto-2-hydroxy-butyrate synthase
   H+ + pyruvate + 2-oxobutanoate => (S)-2-aceto-2-hydroxybutanoate + CO2  (cytosol)
   Genes: (bin_006_contig16_129532_130332_+) or (bin_006_contig64_311699_312190_+) or (bin_006_contig59_9585_9815_+) or (bin_006_contig59_7942_9588_+) or (bin_006_contig16_139154_140317_+) or (bin_006_contig64_310449_311699_+) or (bin_006_contig64_309979_310449_+) or (bin_006_contig16_128670_129452_+) or (bin_006_contig16_138642_139157_+)

5. ketol-acid reductoisomerase (2-Acetolactate)
   H+ + (S)-2-aceto-2-hydroxybutanoate + NADPH => (R)-2,3-dihydroxy-3-methylpentanoate + NADP+  (cytosol)
   Genes: (bin_006_contig60_83_385_+) or (bin_006_contig59_15304_15945_+) or (bin_006_contig60_479_622_+) or (bin_006_contig59_15957_16781_+)

6. 2,3-Dihydroxy-3-methylvalerate dehydratase
   (R)-2,3-dihydroxy-3-methylpentanoate => (3S)-3-methyl-2-oxopentanoate + H2O  (cytosol)
   Genes: bin_006_contig59_10856_12790_+

7. L-Isoleucine:2-oxoglutarate aminotransferase
   L-glutamate + (3S)-3-methyl-2-oxopentanoate => L-isoleucine + 2-oxoglutarate  (cytosol)
   Genes: bin_006_contig59_9860_10792_+

Genes: bin_006_contig59_10856_12790_+, bin_006_contig63_137840_138226_-, bin_006_contig59_9860_10792_+, bin_006_contig16_129532_130332_+, bin_006_contig64_311699_312190_+, bin_006_contig59_9585_9815_+, bin_006_contig59_7942_9588_+, bin_006_contig16_139154_140317_+, bin_006_contig64_310449_311699_+, bin_006_contig64_309979_310449_+, bin_006_contig16_128670_129452_+, bin_006_contig16_138642_139157_+, bin_006_contig60_83_385_+, bin_006_contig59_15304_15945_+, bin_006_contig60_479_622_+, bin_006_contig59_15957_16781_+